iCN718 strain model 557600.4: Ubiquinone biosynthesis
Organism: Acinetobacter baumannii strain 557600.4
16 reactions and 8 genes.

1. Isochorismate synthase (ICHORS), EC 5.4.4.2
   Chorismate <-> Isochorismate  (cytosol)
   Genes: ABAYE1104

2. 2 succinyl 6 hydroxy 2 4 cyclohexadiene 1 carboxylate synthase (2S6HCCi), EC 2.2.1.9, 2.5.1.64, 4.1.1.71
   2-Oxoglutarate + H+ + Isochorismate -> 2-Succinyl-6-hydroxy-2,4-cyclohexadiene-1-carboxylate + CO2 + Pyruvate  (cytosol)

3. O-succinylbenzoate-CoA synthase (SUCBZS), EC 4.2.1.113
   2-Succinyl-6-hydroxy-2,4-cyclohexadiene-1-carboxylate -> H2O + O-Succinylbenzoate  (cytosol)

4. O-succinylbenzoate-CoA ligase (SUCBZL), EC 6.2.1.26
   ATP C10H12N5O13P3 + Coenzyme A + O-Succinylbenzoate -> AMP C10H12N5O7P + Diphosphate + O-Succinylbenzoyl-CoA  (cytosol)

5. Naphthoate synthase (NPHS), EC 4.1.3.36
   O-Succinylbenzoyl-CoA -> Coenzyme A + 1,4-Dihydroxy-2-naphthoate  (cytosol)

6. 1,4-dihydroxy-2-naphthoate octaprenyltransferase (DHNAOT)
   1,4-Dihydroxy-2-naphthoate + All-trans-Octaprenyl diphosphate -> 2-Demethylmenaquinone 8 + CO2 + H+ + Diphosphate  (cytosol)
   Genes: ABAYE1128

7. S-adenosylmethione:2-demthylmenaquinone methyltransferase (menaquinone 8) (AMMQT8)
   2-Demethylmenaquinone 8 + S-Adenosyl-L-methionine + H+ -> S-Adenosyl-L-homocysteine + Menaquinol 8  (cytosol)
   Genes: ABAYE3424

8. 2-octaprenyl-6-hydroxyphenol methylase (OHPHM), EC 2.1.1.222
   2-Octaprenyl-6-hydroxyphenol + S-Adenosyl-L-methionine <-> 2-Octaprenyl-6-methoxyphenol + S-Adenosyl-L-homocysteine + H+  (cytosol)
   Genes: ABAYE3834

9. 2-octaprenyl-6-methoxyphenol hydroxylase (OMPHHX)
   2-Octaprenyl-6-methoxyphenol + 0.5 O2 -> 2-Octaprenyl-6-methoxy-1,4-benzoquinol  (cytosol)
   Genes: ABAYE2678

10. 2-Octaprenyl-6-methoxy-benzoquinol methylase (OMBZLM), EC 2.1.1.201
   2-Octaprenyl-6-methoxy-1,4-benzoquinol + S-Adenosyl-L-methionine -> 2-Octaprenyl-3-methyl-6-methoxy- 1,4-benzoquinol + S-Adenosyl-L-homocysteine + H+  (cytosol)
   Genes: ABAYE3424

11. 2-Octaprenyl-3-methyl-6-methoxy-1,4-benzoquinol hydroxylase (anaerobic) (OMMBLHX3)
   2-Octaprenyl-3-methyl-6-methoxy- 1,4-benzoquinol + 2 ATP C10H12N5O13P3 + 3 H2O + Nicotinamide adenine dinucleotide <-> 2-Octaprenyl-3-methyl-5-hydroxy-6-methoxy-1,4-benzoquinol + 2 ADP C10H12N5O10P2 + 3 H+ + Nicotinamide adenine dinucleotide - reduced + 2 Phosphate  (cytosol)
   Genes: ABAYE1427

12. 3-Dimethylubiquinonol 3-methyltransferase (DMQMT), EC 2.1.1.64
   2-Octaprenyl-3-methyl-5-hydroxy-6-methoxy-1,4-benzoquinol + S-Adenosyl-L-methionine -> S-Adenosyl-L-homocysteine + H+ + Ubiquinol-8  (cytosol)
   Genes: ABAYE3834

13. Chorismate pyruvate lyase (CHRPL), EC 4.1.3.40
   Chorismate <-> 4-Hydroxybenzoate + Pyruvate  (cytosol)
   Genes: ABAYE1127

14. Hydroxybenzoate octaprenyltransferase (HBZOPT), EC 2.5.1.39
   4-Hydroxybenzoate + All-trans-Octaprenyl diphosphate -> 3-Octaprenyl-4-hydroxybenzoate + Diphosphate  (cytosol)
   Genes: ABAYE1128

15. 2-Octaprenylphenol hydroxylase (OPHHX)
   2-Octaprenylphenol + 0.5 O2 -> 2-Octaprenyl-6-hydroxyphenol  (cytosol)
   Genes: ABAYE3426

16. URFGTT, EC 2.1.1.163, 2.1.1.201
   2-Octaprenyl-6-methoxy-1,4-benzoquinone + S-Adenosyl-L-methionine -> 2-Octaprenyl-3-methyl-6-methoxy-1,4-benzoquinone + S-Adenosyl-L-homocysteine + H+  (cytosol)
   Genes: ABAYE3424